One subsystem of AAA028E20_SEED_model (celawson87/reverseEcology), a genome-scale metabolic model of an organism or community that the file does not name: 7 reactions and 4 genes.
The model file names no subsystems; reactions are grouped by the subsystem or pathway that their identifiers have in BiGG, VMH, KEGG or MetaCyc, so a group may be only a fragment of its pathway.

reaction | equation | compartment | EC | gene rule | PMID
(3R)-3-Hydroxyoctanoyl-[acyl-carrier-protein]:NADP+ oxidoreductase | (R)-3-Hydroxyoctanoyl-[acyl-carrier protein] + NADP ⇌ H+ + 3-oxooctanoyl-acp + NADPH | cytosol_0 | 2.3.1.86 | kb|g.261690.CDS.185 or kb|g.261690.CDS.656 or kb|g.261690.CDS.662 or kb|g.261690.CDS.263 | -
(3R)-3-Hydroxytetradecanoyl-[acyl-carrier-protein]:NADP+ | HMA + NADP ⇌ H+ + 3-oxotetradecanoyl-acp + NADPH | cytosol_0 | 2.3.1.86 | kb|g.261690.CDS.185 or kb|g.261690.CDS.656 or kb|g.261690.CDS.662 or kb|g.261690.CDS.263 | -
(3R)-3-Hydroxyhexanoyl-[acyl-carrier-protein]:NADP+ oxidoreductase | NADP + D-3-Hydroxyhexanoyl-[acp] ⇌ H+ + 3-Oxohexanoyl-[acp] + NADPH | cytosol_0 | 2.3.1.86 | kb|g.261690.CDS.185 or kb|g.261690.CDS.656 or kb|g.261690.CDS.662 or kb|g.261690.CDS.263 | -
(3R)-3-Hydroxydodecanoyl-[acyl-carrier-protein]:NADP+ oxidoreductase | NADP + D-3-Hydroxydodecanoyl-[acp] ⇌ 3-oxododecanoyl-acp + H+ + NADPH | cytosol_0 | 2.3.1.86 | kb|g.261690.CDS.185 or kb|g.261690.CDS.656 or kb|g.261690.CDS.662 or kb|g.261690.CDS.263 | -
(3R)-3-Hydroxypalmitoyl-[acyl-carrier-protein]:NADP+ oxidoreductase | R-3-hydroxypalmitoyl-acyl-carrierprotein- + NADP ⇌ 3-oxohexadecanoyl-acp + H+ + NADPH | cytosol_0 | 2.3.1.86 | kb|g.261690.CDS.185 or kb|g.261690.CDS.656 or kb|g.261690.CDS.662 or kb|g.261690.CDS.263 | -
(3R)-3-Hydroxybutanoyl-[acyl-carrier protein]:NADP+ oxidoreductase | NADP + (R)-3-Hydroxybutanoyl-[acyl-carrier protein] ⇌ H+ + Acetoacetyl-ACP + NADPH | cytosol_0 | 2.3.1.86 | kb|g.261690.CDS.185 or kb|g.261690.CDS.656 or kb|g.261690.CDS.662 or kb|g.261690.CDS.263 | -
(3R)-3-Hydroxydecanoyl-[acyl-carrier-protein]:NADP+ oxidoreductase | (R)-3-Hydroxydecanoyl-[acyl-carrier protein] + NADP ⇌ H+ + 3-oxodecanoyl-acp + NADPH | cytosol_0 | 2.3.1.86 | kb|g.261690.CDS.185 or kb|g.261690.CDS.656 or kb|g.261690.CDS.662 or kb|g.261690.CDS.263 | -

Genes: kb|g.261690.CDS.185, kb|g.261690.CDS.656, kb|g.261690.CDS.662, kb|g.261690.CDS.263

Subsystem: Fatty acid biosynthesis